One subsystem of B_longum_subsp_infantis (cdanielmachado/carveme_paper), a genome-scale metabolic model of an organism or community that the file does not name: 7 reactions and 9 genes.
The model file names no subsystems; reactions are grouped by the subsystem or pathway that their identifiers have in BiGG, VMH, KEGG or MetaCyc, so a group may be only a fragment of its pathway.

reaction | equation | compartment | EC | gene rule | PMID
Alanine glyoxylate aminotransferase  irreversible | L-Alanine + Glyoxylate <-> Glycine + Pyruvate | cytosol | 2.6.1.44 | - | -
Glycine hydroxymethyltransferase, reversible | L-Serine + 5,6,7,8-Tetrahydrofolate <-> Glycine + H2O + 5,10-Methylenetetrahydrofolate | cytosol | 2.1.2.1 | BAJ69491_1 | -
Glycerate kinase | ATP + (R)-Glycerate -> D-Glycerate 2-phosphate + ADP + H+ | cytosol | 2.7.1.31 | BAJ69117_1 | -
Phosphoglycerate dehydrogenase | 3-Phospho-D-glycerate + NAD+ -> 3-Phosphohydroxypyruvate + H+ + NADH | cytosol | 1.1.1.95 | BAJ68454_1 or BAJ69898_1 | -
Phosphoserine transaminase | 3-Phosphohydroxypyruvate + L-Glutamate -> 2-Oxoglutarate + O-Phospho-L-serine | cytosol | 2.6.1.52 | BAJ69802_1 | -
Phosphoserine phosphatase (L-serine) | H2O + O-Phospho-L-serine -> Phosphate + L-Serine | cytosol | 3.1.3.3 | BAJ69709_1 or BAJ69784_1 | -
L-serine deaminase | L-Serine -> Ammonium + Pyruvate | cytosol | 4.3.1.19 | BAJ69416_1 or BAJ70102_1 | -

Subsystem: Glycine and Serine Metabolism